1683.0 (lanl/friendlyNets): Vitamin B6 metabolism
Organism: Bifidobacterium angulatum
6 reactions and 5 genes.
The model file names no subsystems; reactions are grouped by the subsystem or pathway that their identifiers have in BiGG, VMH, KEGG or MetaCyc, so a group may be only a fragment of its pathway.

1. ATP:pyridoxal 5'-phosphotransferase (rxn00124_c0), EC 2.7.1.35
   Pyridoxal + ATP -> Pyridoxal phosphate + ADP + H+  (cytosol)
   Genes: AMK58242.1

2. O-Phospho-4-hydroxy-L-threonine phospho-lyase (adding water) (rxn03446_c0), EC 4.2.3.1
   4-(Phosphonooxy)-threonine + H2O -> 4-Hydroxy-L-threonine + Phosphate  (cytosol)
   Genes: AMK58344.1

3. ATP:pyridoxine 5'-phosphotransferase (rxn01396_c0), EC 2.7.1.-, 2.7.1.35
   Pyridoxol + ATP -> Pyridoxine phosphate + ADP + H+  (cytosol)
   Genes: AMK58242.1

4. ATP:pyridoxal 5'-phosphotransferase (rxn01807_c0), EC 2.7.1.35
   PM + ATP -> Pyridoxamine phosphate + ADP + H+  (cytosol)
   Genes: AMK58242.1

5. Pyridoxal 5-phosphate synthase (rxn05144_c0)
   L-Glutamine + Glyceraldehyde3-phosphate + D-Ribulose5-phosphate -> 3 H2O + Phosphate + Pyridoxal phosphate + L-Glutamate + H+  (cytosol)
   Genes: AMK57575.1 or AMK57574.1

6. O-Phospho-4-hydroxy-L-threonine:2-oxoglutarate aminotransferase (rxn03445_c0), EC 2.6.1.52
   2-Oxoglutarate + 4-(Phosphonooxy)-threonine <-> 2-Oxo-3-hydroxy-4-phosphobutanoate + L-Glutamate  (cytosol)
   Genes: AMK57112.1